One subsystem of KBase model GCF_000014125.1, a genome-scale metabolic model of Clostridium novyi NT: 3 reactions and 4 genes.
The model file names no subsystems; reactions are grouped by the subsystem or pathway that their identifiers have in BiGG, VMH, KEGG or MetaCyc, so a group may be only a fragment of its pathway.

- ATP + D-fructose-6-phosphate <-> ADP + H+ + D-fructose-1,6-bisphosphate in the cytosol. ATP:D-fructose-6-phosphate 1-phosphotransferase (EC 2.7.1.11), encoded by pfkA. KEGG R00756.
- H2O + D-fructose-1,6-bisphosphate -> Phosphate + D-fructose-6-phosphate in the cytosol. D-Fructose-1,6-bisphosphate 1-phosphohydrolase (EC 3.1.3.11), encoded by glpX or NT01CX_RS03195. KEGG R00762.
- D-fructose-1,6-bisphosphate <-> Glycerone-phosphate + Glyceraldehyde3-phosphate in the cytosol. D-fructose-1,6-bisphosphate D-glyceraldehyde-3-phosphate-lyase (glycerone-phosphate-forming) (EC 4.1.2.13), encoded by fba. KEGG R01068.

Genes: pfkA, glpX, NT01CX_RS03195, fba

Subsystem: Methane metabolism